Vitamin B6 metabolism in Staphylococcus aureus (strain ED98)
Subsystem of Path2Models BMID000000140730, a genome-scale metabolic model of Staphylococcus aureus (strain ED98). It holds 8 reactions and 4 genes.
The model assigns no subsystems; reactions are grouped by the KEGG pathway of their KEGG reaction, so a group may be only a fragment of its pathway. Arrows are two-way because the pipeline did not curate directions.

- H(+) + pyridoxamine 5'-phosphate(1-) + ADP <=> ATP + pyridoxaminium(1+) in the intracellular. ATP:pyridoxal 5'-phosphotransferase (EC 2.7.1.35), encoded by SAAV_0542.
- H2O + pyridoxamine 5'-phosphate(1-) <=> pyridoxaminium(1+) + phosphate in the intracellular. pyridoxamine-5'-phosphate phosphohydrolase (EC 3.1.3.74), encoded by SAAV_0542.
- H(+) + pyridoxine 5'-phosphate(2-) + ADP <=> ATP + pyridoxine in the intracellular. ATP:pyridoxine 5'-phosphotransferase (EC 2.7.1.-, 2.7.1.35), encoded by SAAV_0542.
- H2O + pyridoxine 5'-phosphate(2-) <=> pyridoxine + phosphate in the intracellular. pyridoxine-5'-phosphate phosphohydrolase (EC 3.1.3.74), encoded by SAAV_0542.
- H2O + 4-(phosphonooxy)-L-threonine <=> 4-hydroxy-L-threonine + phosphate in the intracellular. O-Phospho-4-hydroxy-L-threonine phospho-lyase (adding water) (EC 4.2.3.1), encoded by SAAV_1309.
- H(+) + pyridoxal 5'-phosphate + 3 H2O + L-glutamate + phosphate <=> D-ribulose 5-phosphate(2-) + L-glutamine zwitterion + D-glyceraldehyde 3-phosphate in the intracellular. Pyridoxal 5-phosphate synthase (EC 4.3.3.6), encoded by SAAV_0481 or SAAV_0480.
- H(+) + pyridoxal 5'-phosphate + ADP <=> ATP + pyridoxal in the intracellular. ATP:pyridoxal 5'-phosphotransferase (EC 2.7.1.35), encoded by SAAV_0542.
- pyridoxal + phosphate <=> pyridoxal 5'-phosphate + H2O in the intracellular. pyridoxal-5'-phosphate phosphohydrolase (EC 3.1.3.74), encoded by SAAV_0542.

Genes: SAAV_0481, SAAV_0480, SAAV_0542, SAAV_1309